One subsystem of ModelinRefCondition_hgbam_c (bgoli/cbmpy-dev), a genome-scale metabolic model of an organism or community that the file does not name: 3 reactions.
The model file names no subsystems; reactions are grouped by the subsystem or pathway that their identifiers have in BiGG, VMH, KEGG or MetaCyc, so a group may be only a fragment of its pathway.

1. beta-ketoacyl-ACP synthase, EC 2.3.1.-, 2.3.1.179, 2.3.1.180
   H+ + Malonyl-[acyl-carrier protein] + Acetyl-ACP -> CO2 + Acetoacetyl-ACP + acyl carrier protein  (cytosol)

2. Malonyl-CoA-ACP transacylase, EC 2.3.1.-, 2.3.1.0, 2.3.1.39
   acyl carrier protein + Malonyl-CoA <-> Malonyl-[acyl-carrier protein] + CoA  (cytosol)

3. beta-ketoacyl-ACP synthase (2), EC 2.3.1.180
   H+ + Malonyl-[acyl-carrier protein] + Acetyl-CoA -> CO2 + Acetoacetyl-ACP + CoA  (cytosol)

Subsystem: Membrane Lipid Metabolism